Lactobacillus plantarum strain ATCC 8014 (Tjmoutinho/Lactobacillus): Cysteine and methionine metabolism
Organism: Lactiplantibacillus plantarum
18 reactions and 18 genes.
The model file names no subsystems; reactions are grouped by the subsystem or pathway that their identifiers have in BiGG, VMH, KEGG or MetaCyc, so a group may be only a fragment of its pathway.

reaction | equation | compartment | EC | gene rule | PMID
rxn00423_c: acetyl-CoA:L-serine O-acetyltransferase | Acetyl-CoA + L-Serine -> CoA + O-Acetyl-L-serine | cytosol | 2.3.1.30 | 1590_._602_._peg_._2129 | -
rxn01021_c: Methylthioadenosine methylthioribohydrolase | H2O + 5-Methylthioadenosine <-> Adenine + 5-Methylthio-D-ribose | cytosol | 3.2.2.16, 3.2.2.9 | 1590_._602_._peg_._1695 and 1590_._602_._peg_._1695 | -
rxn00143_c: S-Adenosyl-L-homocysteine homocysteinylribohydrolase | H2O + S-Adenosyl-homocysteine <-> Adenine + S-Ribosylhomocysteine | cytosol | 3.2.2.9 | 1590_._602_._peg_._1695 and 1590_._602_._peg_._1695 | -
rxn00566_c: L-Cysteine hydrogen-sulfide-lyase (deaminating; pyruvate-forming) | H2O + L-Cysteine -> NH3 + Pyruvate + H+ + H2S | cytosol | 4.1.99.1, 4.4.1.1, 4.4.1.28 | 1590_._602_._peg_._2130 | -
rxn05957_c: O4-succinyl-L-homoserine:hydrogen sulfide S-(3-amino-3-carboxypropyl)transferase | H2S + O-Succinyl-L-homoserine -> Succinate + Homocysteine | cytosol | 2.5.1.-, 2.5.1.48 | 1590_._602_._peg_._1407 | -
rxn00452_c: S-Adenosyl-L-methionine:L-homocysteine S-methyltransferase | S-Adenosyl-L-methionine + Homocysteine -> S-Adenosyl-homocysteine + L-Methionine + H+ | cytosol | 2.1.1.10 | 1590_._602_._peg_._3175 | -
rxn00141_c: S-Adenosyl-L-homocysteine hydrolase | H2O + S-Adenosyl-homocysteine <-> Homocysteine + Adenosine | cytosol | 3.3.1.1 | 1590_._602_._peg_._864 | -
rxn03052_c: 5-Methyltetrahydropteroyltri-L-glutamate:L-homocysteine S-methyltransferase | Homocysteine + 5-Methyltetrahydropteroyltri-L-glutamate <-> L-Methionine + Tetrahydropteroyltri-L-glutamate | cytosol | 2.1.1.14 | 1590_._602_._peg_._1042 or 1590_._602_._peg_._618 | -
rxn00126_c: ATP:L-methionine S-adenosyltransferase | H2O + ATP + L-Methionine -> Phosphate + PPi + S-Adenosyl-L-methionine + H+ | cytosol | 2.5.1.6 | 1590_._602_._peg_._3178 | -
rxn05108_c: 2-keto-4-methylthiobutyrate transamination | L-Glutamate + 4-methylthio 2-oxobutyrate <-> 2-Oxoglutarate + L-Methionine | cytosol | 2.6.1.5, 2.6.1.57 | 1590_._602_._peg_._2530 | -
rxn00693_c: 5-Methyltetrahydrofolate:L-homocysteine S-methyltransferase | Homocysteine + 5-Methyltetrahydrofolate -> L-Methionine + Tetrahydrofolate | cytosol | 2.1.1.13 | - | -
rxn00952_c: O-acetyl-L-homoserine:hydrogen sulfide S-(3-amino-3-carboxypropyl)transferase | H2S + O-Acetyl-L-homoserine -> Acetate + Homocysteine | cytosol | 2.5.1.49, 4.2.99.10 | 1590_._602_._peg_._1407 | -
rxn02302_c: O-Acetyl-L-homoserine succinate-lyase (adding cysteine) | L-Cysteine + O-Acetyl-L-homoserine <-> Acetate + H+ + Cystathionine | cytosol | 2.5.1.48 | 1590_._602_._peg_._2341 | -
rxn01303_c: Acetyl-CoA:L-homoserine O-acetyltransferase | Acetyl-CoA + L-Homoserine -> CoA + O-Acetyl-L-homoserine | cytosol | 2.3.1.31 | 1590_._602_._peg_._2401 | -
rxn06078_c: O-acetyl-L-homoserine acetate-lyase (L-homocysteine forming) | H2S2O3 + O-Acetyl-L-homoserine + trdrd -> Acetate + H+ + Sulfite + Homocysteine + trdox | cytosol | - | 1590_._602_._peg_._1407 | -
rxn02228_c: 3-Mercaptolactate:NAD+ oxidoreductase | NAD + 3-Mercaptolactate <-> NADH + H+ + Mercaptopyruvate | cytosol | 1.1.1.27 | 1590_._602_._peg_._1497 or 1590_._602_._peg_._1944 or 1590_._602_._peg_._2393 or 1590_._602_._peg_._2521 or 1590_._602_._peg_._3131 | -
rxn01304_c: Succinyl-CoA:L-homoserine O-succinyltransferase | Succinyl-CoA + L-Homoserine -> CoA + O-Succinyl-L-homoserine | cytosol | 2.3.1.46 | 1590_._602_._peg_._1406 | -
rxn00740_c: O-Succinyl-L-homoserine succinate-lyase (deaminating; 2-oxobutanoate-forming) | H2O + O-Succinyl-L-homoserine -> NH3 + Succinate + H+ + 2-Oxobutyrate | cytosol | 2.5.1.48, 4.3.1.- | 1590_._602_._peg_._2341 | -

Genes: 1590_._602_._peg_._2129, 1590_._602_._peg_._1695, 1590_._602_._peg_._3175, 1590_._602_._peg_._1407, 1590_._602_._peg_._1042, 1590_._602_._peg_._618, 1590_._602_._peg_._2130, 1590_._602_._peg_._3178, 1590_._602_._peg_._2341, 1590_._602_._peg_._2401, 1590_._602_._peg_._1497, 1590_._602_._peg_._1944, 1590_._602_._peg_._2393, 1590_._602_._peg_._2521, 1590_._602_._peg_._3131, 1590_._602_._peg_._2530, 1590_._602_._peg_._864, 1590_._602_._peg_._1406